# Biosynthesis of amino acids - Rathayibacter toxicus 70137
KEGG pathway rtx01230
Organism: Rathayibacter toxicus 70137 (Prokaryotes > Bacteria > Actinomycetota > Rathayibacter)
The steps and any description are KEGG's general ones. This genome's genes are matched to them by orthology.
Class: Pathway map

[Valine/isoleucine biosynthesis, pyruvate => valine / 2-oxobutanoate => isoleucine (module M00019, complete in this genome)]
1) Pyruvate => (S)-2-Acetolactate. (S)-2-Acetolactate + CO2 <=> 2 Pyruvate (R00226, EC 2.2.1.6). Catalysed by acetolactate synthase I/II/III large subunit: TI83_04135; acetolactate synthase I/III small subunit: TI83_04140.
2) (S)-2-Acetolactate <=> 3-Hydroxy-3-methyl-2-oxobutanoic acid (R05071, EC 1.1.1.86). Catalysed by ketol-acid reductoisomerase: TI83_04145.
3) 3-Hydroxy-3-methyl-2-oxobutanoic acid => (R)-2,3-Dihydroxy-3-methylbutanoate. (R)-2,3-Dihydroxy-3-methylbutanoate + NADP+ <=> 3-Hydroxy-3-methyl-2-oxobutanoic acid + NADPH + H+ (R04440, EC 1.1.1.86). Catalysed by ketol-acid reductoisomerase: TI83_04145.
* Alternative to steps 2-3: (S)-2-Acetolactate => (R)-2,3-Dihydroxy-3-methylbutanoate. (R)-2,3-Dihydroxy-3-methylbutanoate + NADP+ <=> (S)-2-Acetolactate + NADPH + H+ (R04439, EC 1.1.1.86). Catalysed by ketol-acid reductoisomerase: TI83_04145.
4) (R)-2,3-Dihydroxy-3-methylbutanoate => 3-Methyl-2-oxobutanoic acid. (R)-2,3-Dihydroxy-3-methylbutanoate <=> 3-Methyl-2-oxobutanoic acid + H2O (R04441, EC 4.2.1.9). Catalysed by dihydroxy-acid dehydratase: TI83_04130.
5) 3-Methyl-2-oxobutanoic acid <=> L-Valine. L-Valine + 2-Oxoglutarate <=> 3-Methyl-2-oxobutanoic acid + L-Glutamate (R01214, EC 2.6.1.42). Catalysed by branched-chain amino acid aminotransferase: TI83_04195.
6) New starting compound: 2-Oxobutanoate => (S)-2-Aceto-2-hydroxybutanoate. Pyruvate + 2-Oxobutanoate <=> (S)-2-Aceto-2-hydroxybutanoate + CO2 (R08648, EC 2.2.1.6). Catalysed by acetolactate synthase I/II/III large subunit: TI83_04135; acetolactate synthase I/III small subunit: TI83_04140.
7) (S)-2-Aceto-2-hydroxybutanoate <=> (R)-3-Hydroxy-3-methyl-2-oxopentanoate (R05069, EC 1.1.1.86). Catalysed by ketol-acid reductoisomerase: TI83_04145.
8) (R)-3-Hydroxy-3-methyl-2-oxopentanoate => (R)-2,3-Dihydroxy-3-methylpentanoate. (R)-2,3-Dihydroxy-3-methylpentanoate + NADP+ <=> (R)-3-Hydroxy-3-methyl-2-oxopentanoate + NADPH + H+ (R05068, EC 1.1.1.86). Catalysed by ketol-acid reductoisomerase: TI83_04145.
9) (R)-2,3-Dihydroxy-3-methylpentanoate => (S)-3-Methyl-2-oxopentanoic acid. (R)-2,3-Dihydroxy-3-methylpentanoate <=> (S)-3-Methyl-2-oxopentanoic acid + H2O (R05070, EC 4.2.1.9). Catalysed by dihydroxy-acid dehydratase: TI83_04130.
10) (S)-3-Methyl-2-oxopentanoic acid <=> L-Isoleucine. L-Isoleucine + 2-Oxoglutarate <=> (S)-3-Methyl-2-oxopentanoic acid + L-Glutamate (R02199, EC 2.6.1.42). Catalysed by branched-chain amino acid aminotransferase: TI83_04195.

[Lysine biosynthesis, succinyl-DAP pathway, aspartate => lysine (module M00016, complete in this genome)]
1) L-Aspartate => 4-Phospho-L-aspartate. ATP + L-Aspartate <=> ADP + 4-Phospho-L-aspartate (R00480, EC 2.7.2.4). Catalysed by aspartate kinase: TI83_09445.
2) 4-Phospho-L-aspartate => L-Aspartate 4-semialdehyde. L-Aspartate 4-semialdehyde + Orthophosphate + NADP+ <=> 4-Phospho-L-aspartate + NADPH + H+ (R02291, EC 1.2.1.11). Catalysed by aspartate-semialdehyde dehydrogenase: TI83_09440.
3) L-Aspartate 4-semialdehyde => (2S,4S)-4-Hydroxy-2,3,4,5-tetrahydrodipicolinate. L-Aspartate 4-semialdehyde + Pyruvate <=> (2S,4S)-4-Hydroxy-2,3,4,5-tetrahydrodipicolinate + H2O (R10147, EC 4.3.3.7). Catalysed by 4-hydroxy-tetrahydrodipicolinate synthase: TI83_02475, TI83_04450.
4) (2S,4S)-4-Hydroxy-2,3,4,5-tetrahydrodipicolinate => 2,3,4,5-Tetrahydrodipicolinate. 2,3,4,5-Tetrahydrodipicolinate + NAD+ + H2O <=> (2S,4S)-4-Hydroxy-2,3,4,5-tetrahydrodipicolinate + NADH + H+ (R04198, EC 1.17.1.8). Catalysed by 4-hydroxy-tetrahydrodipicolinate reductase: TI83_04430. Alternatively: 2,3,4,5-Tetrahydrodipicolinate + NADP+ + H2O <=> (2S,4S)-4-Hydroxy-2,3,4,5-tetrahydrodipicolinate + NADPH + H+ (R04199, EC 1.17.1.8). Catalysed by 4-hydroxy-tetrahydrodipicolinate reductase: TI83_04430.
5) 2,3,4,5-Tetrahydrodipicolinate => N-Succinyl-2-L-amino-6-oxoheptanedioate. Succinyl-CoA + 2,3,4,5-Tetrahydrodipicolinate + H2O <=> CoA + N-Succinyl-2-L-amino-6-oxoheptanedioate (R04365, EC 2.3.1.117). Catalysed by 2,3,4,5-tetrahydropyridine-2,6-dicarboxylate N-succinyltransferase: TI83_08095.
6) N-Succinyl-2-L-amino-6-oxoheptanedioate => N-Succinyl-LL-2,6-diaminoheptanedioate. N-Succinyl-LL-2,6-diaminoheptanedioate + 2-Oxoglutarate <=> N-Succinyl-2-L-amino-6-oxoheptanedioate + L-Glutamate (R04475, EC 2.6.1.17). Catalysed by acetylornithine/N-succinyldiaminopimelate aminotransferase: TI83_04615.
7) N-Succinyl-LL-2,6-diaminoheptanedioate => LL-2,6-Diaminoheptanedioate. N-Succinyl-LL-2,6-diaminoheptanedioate + H2O <=> Succinate + LL-2,6-Diaminoheptanedioate (R02734, EC 3.5.1.18). Catalysed by succinyl-diaminopimelate desuccinylase: TI83_08090.
8) LL-2,6-Diaminoheptanedioate <=> meso-2,6-Diaminoheptanedioate (R02735, EC 5.1.1.7). Catalysed by diaminopimelate epimerase: TI83_04505.
9) meso-2,6-Diaminoheptanedioate => L-Lysine. meso-2,6-Diaminoheptanedioate <=> L-Lysine + CO2 (R00451, EC 4.1.1.20). Catalysed by diaminopimelate decarboxylase: TI83_05485, TI83_08025.

[Histidine biosynthesis, PRPP => histidine (module M00026, complete in this genome)]
1) 5-Phospho-alpha-D-ribose 1-diphosphate => 1-(5-Phospho-D-ribosyl)-ATP. 1-(5-Phospho-D-ribosyl)-ATP + Diphosphate <=> ATP + 5-Phospho-alpha-D-ribose 1-diphosphate (R01071, EC 2.4.2.17). Catalysed by ATP phosphoribosyltransferase: TI83_07005.
2) 1-(5-Phospho-D-ribosyl)-ATP => Phosphoribosyl-AMP. 1-(5-Phospho-D-ribosyl)-ATP + H2O <=> Phosphoribosyl-AMP + Diphosphate (R04035, EC 3.6.1.31). Catalysed by phosphoribosyl-ATP pyrophosphohydrolase: hisE (TI83_07010).
3) Phosphoribosyl-AMP => 5-(5-Phospho-D-ribosylaminoformimino)-1-(5-phosphoribosyl)-imidazole-4-carboxamide. Phosphoribosyl-AMP + H2O <=> 5-(5-Phospho-D-ribosylaminoformimino)-1-(5-phosphoribosyl)-imidazole-4-carboxamide (R04037, EC 3.5.4.19). Catalysed by phosphoribosyl-AMP cyclohydrolase: TI83_06995.
4) 5-(5-Phospho-D-ribosylaminoformimino)-1-(5-phosphoribosyl)-imidazole-4-carboxamide <=> N-(5'-Phospho-D-1'-ribulosylformimino)-5-amino-1-(5''-phospho-D-ribosyl)-4-imidazolecarboxamide (R04640, EC 5.3.1.16). Catalysed by phosphoribosyl isomerase A: TI83_04555.
5) N-(5'-Phospho-D-1'-ribulosylformimino)-5-amino-1-(5''-phospho-D-ribosyl)-4-imidazolecarboxamide => D-erythro-1-(Imidazol-4-yl)glycerol 3-phosphate. N-(5'-Phospho-D-1'-ribulosylformimino)-5-amino-1-(5''-phospho-D-ribosyl)-4-imidazolecarboxamide + L-Glutamine <=> D-erythro-1-(Imidazol-4-yl)glycerol 3-phosphate + 1-(5'-Phosphoribosyl)-5-amino-4-imidazolecarboxamide + L-Glutamate (R04558, EC 4.3.2.10). Catalysed by imidazole glycerol-phosphate synthase subunit HisF: TI83_07000; imidazole glycerol-phosphate synthase subunit HisH: TI83_04550.
6) D-erythro-1-(Imidazol-4-yl)glycerol 3-phosphate => 3-(Imidazol-4-yl)-2-oxopropyl phosphate. D-erythro-1-(Imidazol-4-yl)glycerol 3-phosphate <=> 3-(Imidazol-4-yl)-2-oxopropyl phosphate + H2O (R03457, EC 4.2.1.19). Catalysed by imidazoleglycerol-phosphate dehydratase: TI83_04545.
7) 3-(Imidazol-4-yl)-2-oxopropyl phosphate => L-Histidinol phosphate. L-Histidinol phosphate + 2-Oxoglutarate <=> 3-(Imidazol-4-yl)-2-oxopropyl phosphate + L-Glutamate (R03243, EC 2.6.1.9). Catalysed by histidinol-phosphate aminotransferase: TI83_01580, TI83_04540, TI83_05930.
8) L-Histidinol phosphate => L-Histidinol. L-Histidinol phosphate + H2O <=> L-Histidinol + Orthophosphate (R03013, EC 3.1.3.15). Catalysed by histidinol-phosphatase: TI83_04060.
9) L-Histidinol => L-Histidinal. L-Histidinol + NAD+ <=> L-Histidinal + NADH + H+ (R03012, EC 1.1.1.23). Catalysed by histidinol dehydrogenase: TI83_05060.
10) L-Histidinal => L-Histidine. L-Histidinal + H2O + NAD+ <=> L-Histidine + NADH + H+ (R01163, EC 1.1.1.23). Catalysed by histidinol dehydrogenase: TI83_05060.

[Glycolysis, core module involving three-carbon compounds (module M00002, complete in this genome)]
1) Glycerone phosphate <=> D-Glyceraldehyde 3-phosphate. D-Glyceraldehyde 3-phosphate <=> Glycerone phosphate (R01015, EC 5.3.1.1). Catalysed by triosephosphate isomerase (TIM): TI83_06775.
2) D-Glyceraldehyde 3-phosphate <=> 3-Phospho-D-glyceroyl phosphate. D-Glyceraldehyde 3-phosphate + Orthophosphate + NAD+ <=> 3-Phospho-D-glyceroyl phosphate + NADH + H+ (R01061, EC 1.2.1.12). Catalysed by glyceraldehyde 3-phosphate dehydrogenase (phosphorylating): TI83_06785.
3) 3-Phospho-D-glyceroyl phosphate <=> 3-Phospho-D-glycerate. ATP + 3-Phospho-D-glycerate <=> ADP + 3-Phospho-D-glyceroyl phosphate (R01512, EC 2.7.2.3). Catalysed by phosphoglycerate kinase: pgk (TI83_06780).
4) 3-Phospho-D-glycerate <=> 2-Phospho-D-glycerate. 2-Phospho-D-glycerate <=> 3-Phospho-D-glycerate (R01518, EC 5.4.2.11). Catalysed by 2,3-bisphosphoglycerate-dependent phosphoglycerate mutase: TI83_03270.
5) 2-Phospho-D-glycerate <=> Phosphoenolpyruvate. 2-Phospho-D-glycerate <=> Phosphoenolpyruvate + H2O (R00658, EC 4.2.1.11). Catalysed by enolase 1/2/3: eno (TI83_03745).
6) Phosphoenolpyruvate => Pyruvate. ATP + Pyruvate <=> ADP + Phosphoenolpyruvate (R00200, EC 2.7.1.40). Catalysed by pyruvate kinase: TI83_06950.

[Threonine biosynthesis, aspartate => homoserine => threonine (module M00018, complete in this genome)]
1) L-Aspartate => 4-Phospho-L-aspartate. Reaction R00480 (TI83_09445), as in step 1 of module M00016.
2) 4-Phospho-L-aspartate => L-Aspartate 4-semialdehyde. Reaction R02291 (TI83_09440), as in step 2 of module M00016.
3) L-Aspartate 4-semialdehyde => L-Homoserine. L-Homoserine + NAD+ <=> L-Aspartate 4-semialdehyde + NADH + H+ (R01773, EC 1.1.1.3). Catalysed by homoserine dehydrogenase: TI83_08020. Alternatively: L-Homoserine + NADP+ <=> L-Aspartate 4-semialdehyde + NADPH + H+ (R01775, EC 1.1.1.3). Catalysed by homoserine dehydrogenase: TI83_08020.
4) L-Homoserine => O-Phospho-L-homoserine. ATP + L-Homoserine <=> ADP + O-Phospho-L-homoserine (R01771, EC 2.7.1.39). Catalysed by homoserine kinase: TI83_08010.
5) O-Phospho-L-homoserine => L-Threonine. O-Phospho-L-homoserine + H2O <=> L-Threonine + Orthophosphate (R01466, EC 4.2.3.1). Catalysed by threonine synthase: TI83_02310.

[Pentose phosphate pathway, non-oxidative phase, fructose-6P => ribose-5P (module M00007, complete in this genome)]
1) D-Fructose 6-phosphate + D-Glyceraldehyde 3-phosphate <=> D-Erythrose 4-phosphate + D-Xylulose 5-phosphate (R01067, EC 2.2.1.1). Catalysed by transketolase: TI83_06735.
2) D-Erythrose 4-phosphate + D-Fructose 6-phosphate <=> Sedoheptulose 7-phosphate + D-Glyceraldehyde 3-phosphate. Sedoheptulose 7-phosphate + D-Glyceraldehyde 3-phosphate <=> D-Erythrose 4-phosphate + D-Fructose 6-phosphate (R08575, EC 2.2.1.2). Catalysed by transaldolase: TI83_06740.
3) Sedoheptulose 7-phosphate + D-Glyceraldehyde 3-phosphate <=> D-Ribose 5-phosphate + D-Xylulose 5-phosphate (R01641, EC 2.2.1.1). Catalysed by transketolase: TI83_06735.
4) D-Xylulose 5-phosphate <=> D-Ribulose 5-phosphate. D-Ribulose 5-phosphate <=> D-Xylulose 5-phosphate (R01529, EC 5.1.3.1). Catalysed by ribulose-phosphate 3-epimerase: TI83_07015.
5) D-Ribulose 5-phosphate <=> D-Ribose 5-phosphate. D-Ribose 5-phosphate <=> D-Ribulose 5-phosphate (R01056, EC 5.3.1.6). Catalysed by ribose 5-phosphate isomerase B: TI83_06000.

[Serine biosynthesis, glycerate-3P => serine (module M00020, complete in this genome)]
1) 3-Phospho-D-glycerate <=> 3-Phosphonooxypyruvate. 3-Phospho-D-glycerate + NAD+ <=> 3-Phosphonooxypyruvate + NADH + H+ (R01513, EC 1.1.1.95). Catalysed by D-3-phosphoglycerate dehydrogenase / 2-oxoglutarate reductase: TI83_04160.
2) 3-Phosphonooxypyruvate <=> O-Phospho-L-serine. O-Phospho-L-serine + 2-Oxoglutarate <=> 3-Phosphonooxypyruvate + L-Glutamate (R04173, EC 2.6.1.52). Catalysed by phosphoserine aminotransferase: TI83_03390.
3) O-Phospho-L-serine => L-Serine. O-Phospho-L-serine + H2O <=> L-Serine + Orthophosphate (R00582, EC 3.1.3.3). Catalysed by phosphoserine phosphatase: TI83_06605, TI83_10285.

[Citrate cycle, first carbon oxidation, oxaloacetate => 2-oxoglutarate (module M00010, complete in this genome)]
1) Oxaloacetate + Acetyl-CoA => Citrate. Citrate + CoA <=> Acetyl-CoA + H2O + Oxaloacetate (R00351, EC 2.3.3.1). Catalysed by citrate synthase: TI83_08100.
2) Citrate => Isocitrate. Citrate <=> cis-Aconitate + H2O (R01325, EC 4.2.1.3). Catalysed by aconitate hydratase: acnA (TI83_06300). Then: Isocitrate <=> cis-Aconitate + H2O (R01900, EC 4.2.1.3). Catalysed by aconitate hydratase: acnA. Alternatively: Citrate <=> Isocitrate (R01324, EC 4.2.1.3). Catalysed by aconitate hydratase: acnA.
3) Isocitrate => 2-Oxoglutarate. Isocitrate + NADP+ <=> Oxalosuccinate + NADPH + H+ (R01899, EC 1.1.1.42). Catalysed by isocitrate dehydrogenase: TI83_03105. Then: Oxalosuccinate <=> 2-Oxoglutarate + CO2 (R00268, EC 1.1.1.42). Catalysed by isocitrate dehydrogenase: TI83_03105. Alternatively: Isocitrate + NADP+ <=> 2-Oxoglutarate + CO2 + NADPH + H+ (R00267, EC 1.1.1.42). Catalysed by isocitrate dehydrogenase: TI83_03105.

[Proline biosynthesis, glutamate => proline (module M00015, complete in this genome)]
1) L-Glutamate => L-Glutamyl 5-phosphate. ATP + L-Glutamate <=> ADP + L-Glutamyl 5-phosphate (R00239, EC 2.7.2.11). Catalysed by glutamate 5-kinase: TI83_06495.
2) L-Glutamyl 5-phosphate => L-Glutamate 5-semialdehyde. L-Glutamate 5-semialdehyde + Orthophosphate + NADP+ <=> L-Glutamyl 5-phosphate + NADPH + H+ (R03313, EC 1.2.1.41). Catalysed by glutamate-5-semialdehyde dehydrogenase: TI83_06125.
3) L-Glutamate 5-semialdehyde => (S)-1-Pyrroline-5-carboxylate. L-Glutamate 5-semialdehyde <=> (S)-1-Pyrroline-5-carboxylate + H2O (R03314). Non-enzymatic.
4) (S)-1-Pyrroline-5-carboxylate => L-Proline. L-Proline + NADP+ <=> (S)-1-Pyrroline-5-carboxylate + NADPH + H+ (R01251, EC 1.5.1.2). Catalysed by pyrroline-5-carboxylate reductase: TI83_10060.

[Arginine biosynthesis, ornithine => arginine (module M00844, complete in this genome)]
1) Carbamoyl phosphate + L-Ornithine => L-Citrulline. Carbamoyl phosphate + L-Ornithine <=> Orthophosphate + L-Citrulline (R01398, EC 2.1.3.3). Catalysed by ornithine carbamoyltransferase: TI83_02880, TI83_04620.
2) L-Citrulline + L-Aspartate => N-(L-Arginino)succinate. ATP + L-Citrulline + L-Aspartate <=> AMP + Diphosphate + N-(L-Arginino)succinate (R01954, EC 6.3.4.5). Catalysed by argininosuccinate synthase: TI83_04815.
3) N-(L-Arginino)succinate => L-Arginine + Fumarate. N-(L-Arginino)succinate <=> Fumarate + L-Arginine (R01086, EC 4.3.2.1). Catalysed by argininosuccinate lyase: TI83_04625.

[Methionine biosynthesis, aspartate => homoserine => methionine (module M00017, partly present)]
1) L-Aspartate => 4-Phospho-L-aspartate. Reaction R00480 (TI83_09445), as in step 1 of module M00016.
2) 4-Phospho-L-aspartate => L-Aspartate 4-semialdehyde. Reaction R02291 (TI83_09440), as in step 2 of module M00016.
3) L-Aspartate 4-semialdehyde => L-Homoserine. Reaction R01773 (TI83_08020), as in step 3 of module M00018. Alternatively: Reaction R01775 (TI83_08020), as in step 3 of module M00018.
4) L-Homoserine => O-Succinyl-L-homoserine. Succinyl-CoA + L-Homoserine <=> CoA + O-Succinyl-L-homoserine (R01777, EC 2.3.1.46). Catalysed by homoserine O-acetyltransferase/O-succinyltransferase: TI83_08410.
5) O-Succinyl-L-homoserine => L-Cystathionine. O-Succinyl-L-homoserine + L-Cysteine <=> L-Cystathionine + Succinate (R03260, EC 2.5.1.48). Catalysed by cystathionine gamma-synthase: TI83_09600.
6) From the product of step 3: L-Homoserine => O-Phospho-L-homoserine. Reaction R01771 (TI83_08010), as in step 4 of module M00018.
7) O-Phospho-L-homoserine => L-Cystathionine. Reaction R13363. No gene is listed for this step.
8) L-Cystathionine => L-Homocysteine. Reaction R01286. No gene is listed for this step.
9) L-Homocysteine => L-Methionine. 5-Methyltetrahydropteroyltri-L-glutamate + L-Homocysteine <=> Tetrahydropteroyltri-L-glutamate + L-Methionine (R04405, EC 2.1.1.14). Catalysed by 5-methyltetrahydropteroyltriglutamate--homocysteine methyltransferase: TI83_04525.

[Shikimate pathway, phosphoenolpyruvate + erythrose-4P => chorismate (module M00022, partly present)]
1) Phosphoenolpyruvate + D-Erythrose 4-phosphate => 2-Dehydro-3-deoxy-D-arabino-heptonate 7-phosphate. Phosphoenolpyruvate + D-Erythrose 4-phosphate + H2O <=> 2-Dehydro-3-deoxy-D-arabino-heptonate 7-phosphate + Orthophosphate (R01826, EC 2.5.1.54). Catalysed by 3-deoxy-7-phosphoheptulonate synthase: TI83_04935.
2) 2-Dehydro-3-deoxy-D-arabino-heptonate 7-phosphate => 3-Dehydroquinate. 2-Dehydro-3-deoxy-D-arabino-heptonate 7-phosphate <=> 3-Dehydroquinate + Orthophosphate (R03083, EC 4.2.3.4). Catalysed by 3-dehydroquinate synthase: TI83_07170.
3) 3-Dehydroquinate => 3-Dehydroshikimate. 3-Dehydroquinate <=> 3-Dehydroshikimate + H2O (R03084, EC 4.2.1.10). Catalysed by 3-dehydroquinate dehydratase II: TI83_09110.
4) 3-Dehydroshikimate => Shikimate. Reaction R02413. No gene is listed for this step.
5) Shikimate => Shikimate 3-phosphate. Reaction R02412. No gene is listed for this step.
6) Shikimate 3-phosphate => 5-O-(1-Carboxyvinyl)-3-phosphoshikimate. Phosphoenolpyruvate + Shikimate 3-phosphate <=> Orthophosphate + 5-O-(1-Carboxyvinyl)-3-phosphoshikimate (R03460, EC 2.5.1.19). Catalysed by 3-phosphoshikimate 1-carboxyvinyltransferase: TI83_08525.
7) 5-O-(1-Carboxyvinyl)-3-phosphoshikimate => Chorismate. 5-O-(1-Carboxyvinyl)-3-phosphoshikimate <=> Chorismate + Orthophosphate (R01714, EC 4.2.3.5). Catalysed by chorismate synthase: TI83_07180.

[Arginine biosynthesis, glutamate => acetylcitrulline => arginine (module M00845, partly present)]
1) L-Glutamate => N-Acetyl-L-glutamate. Acetyl-CoA + L-Glutamate <=> CoA + N-Acetyl-L-glutamate (R00259, EC 2.3.1.1). Catalysed by amino-acid N-acetyltransferase: TI83_10325; glutamate N-acetyltransferase / amino-acid N-acetyltransferase: TI83_04605.
2) N-Acetyl-L-glutamate => N-Acetyl-L-glutamate 5-phosphate. Reaction R02649. No gene is listed for this step.
3) N-Acetyl-L-glutamate 5-phosphate => N-Acetyl-L-glutamate 5-semialdehyde. N-Acetyl-L-glutamate 5-semialdehyde + Orthophosphate + NADP+ <=> N-Acetyl-L-glutamate 5-phosphate + NADPH + H+ (R03443, EC 1.2.1.38). Catalysed by N-acetyl-gamma-glutamyl-phosphate reductase: TI83_04600.
4) N-Acetyl-L-glutamate 5-semialdehyde => N-Acetylornithine. N-Acetylornithine + 2-Oxoglutarate <=> N-Acetyl-L-glutamate 5-semialdehyde + L-Glutamate (R02283, EC 2.6.1.11). Catalysed by acetylornithine/N-succinyldiaminopimelate aminotransferase: TI83_04615.
5) N-Acetylornithine + Carbamoyl phosphate => N-Acetyl-L-citrulline. Reaction R07245. No gene is listed for this step.
6) N-Acetyl-L-citrulline => L-Citrulline. Reaction R09107. No gene is listed for this step.
7) L-Citrulline + L-Aspartate => N-(L-Arginino)succinate. Reaction R01954 (TI83_04815), as in step 2 of module M00844.
8) N-(L-Arginino)succinate => L-Arginine + Fumarate. Reaction R01086 (TI83_04625), as in step 3 of module M00844.

[Tryptophan biosynthesis, chorismate => tryptophan (module M00023, partly present)]
1) Chorismate => Anthranilate. Reaction R00985 or R00986. No gene is listed for this step.
2) Anthranilate => N-(5-Phospho-D-ribosyl)anthranilate. N-(5-Phospho-D-ribosyl)anthranilate + Diphosphate <=> Anthranilate + 5-Phospho-alpha-D-ribose 1-diphosphate (R01073, EC 2.4.2.18). Catalysed by anthranilate phosphoribosyltransferase: TI83_05125.
3) N-(5-Phospho-D-ribosyl)anthranilate <=> 1-(2-Carboxyphenylamino)-1-deoxy-D-ribulose 5-phosphate (R03509, EC 5.3.1.24). Catalysed by phosphoribosyl isomerase A: TI83_04555.
4) 1-(2-Carboxyphenylamino)-1-deoxy-D-ribulose 5-phosphate => Indoleglycerol phosphate. 1-(2-Carboxyphenylamino)-1-deoxy-D-ribulose 5-phosphate <=> Indoleglycerol phosphate + CO2 + H2O (R03508, EC 4.1.1.48). Catalysed by indole-3-glycerol phosphate synthase: TI83_06980.
5) Indoleglycerol phosphate => L-Tryptophan. L-Serine + Indoleglycerol phosphate <=> L-Tryptophan + D-Glyceraldehyde 3-phosphate + H2O (R02722, EC 4.2.1.20). Catalysed by tryptophan synthase alpha chain: TI83_06970; tryptophan synthase beta chain: TI83_06975.

[Tyrosine biosynthesis, chorismate => HPP => tyrosine (module M00025, partly present)]
1) Chorismate <=> Prephenate (R01715, EC 5.4.99.5). Catalysed by chorismate mutase: TI83_00260.
2) Prephenate => 3-(4-Hydroxyphenyl)pyruvate. Prephenate + NAD+ <=> 3-(4-Hydroxyphenyl)pyruvate + CO2 + NADH + H+ (R01728, EC 1.3.1.12). Catalysed by prephenate dehydrogenase: TI83_04715.
3) 3-(4-Hydroxyphenyl)pyruvate => L-Tyrosine. L-Tyrosine + 2-Oxoglutarate <=> 3-(4-Hydroxyphenyl)pyruvate + L-Glutamate (R00734, EC 2.6.1.1, 2.6.1.9). Catalysed by aspartate aminotransferase: TI83_09750; histidinol-phosphate aminotransferase: TI83_01580, TI83_04540, TI83_05930.

[Isoleucine biosynthesis, pyruvate => 2-oxobutanoate (module M00535, partly present)]
1) Pyruvate => (R)-2-Methylmalate. Reaction R07399. No gene is listed for this step.
2) (R)-2-Methylmalate => 2-Methylmaleate. (R)-2-Methylmalate <=> 2-Methylmaleate + H2O (R03896, EC 4.2.1.35). Catalysed by 3-isopropylmalate/(R)-2-methylmalate dehydratase large subunit: TI83_07615; 3-isopropylmalate/(R)-2-methylmalate dehydratase small subunit: TI83_07610.
3) 2-Methylmaleate => D-erythro-3-Methylmalate. 2-Methylmaleate + H2O <=> D-erythro-3-Methylmalate (R03898, EC 4.2.1.35). Catalysed by 3-isopropylmalate/(R)-2-methylmalate dehydratase large subunit: TI83_07615; 3-isopropylmalate/(R)-2-methylmalate dehydratase small subunit: TI83_07610.
4) D-erythro-3-Methylmalate => 2-Oxobutanoate. 2-Oxobutanoate + CO2 + NADH + H+ <=> D-erythro-3-Methylmalate + NAD+ (R00994, EC 1.1.1.85). Catalysed by 3-isopropylmalate dehydrogenase: TI83_04190.

[Cysteine biosynthesis, methionine => cysteine (module M00609, partly present)]
1) L-Methionine => S-Adenosyl-L-methionine. Orthophosphate + Diphosphate + S-Adenosyl-L-methionine <=> ATP + L-Methionine + H2O (R00177, EC 2.5.1.6). Catalysed by S-adenosylmethionine synthetase: TI83_07035.
2) S-Adenosyl-L-methionine => S-Adenosyl-L-homocysteine. Reaction R10404. No gene is listed for this step.
3) S-Adenosyl-L-homocysteine => S-Ribosyl-L-homocysteine. S-Adenosyl-L-homocysteine + H2O <=> S-Ribosyl-L-homocysteine + Adenine (R00194, EC 3.2.2.9). Catalysed by adenosylhomocysteine nucleosidase: TI83_00790.
4) S-Ribosyl-L-homocysteine => L-Homocysteine. S-Ribosyl-L-homocysteine <=> (S)-4,5-Dihydroxypentane-2,3-dione + L-Homocysteine (R01291, EC 4.4.1.21). Catalysed by S-ribosylhomocysteine lyase: TI83_00795.
5) L-Homocysteine => L-Cystathionine. Reaction R10305. No gene is listed for this step.
6) L-Cystathionine => L-Cysteine. Reaction R01001. No gene is listed for this step.

[Formaldehyde assimilation, ribulose monophosphate pathway (module M00345, partly present)]
1) D-Ribulose 5-phosphate + Formaldehyde <=> D-arabino-Hex-3-ulose 6-phosphate. Reaction R05338. No gene is listed for this step.
2) D-arabino-Hex-3-ulose 6-phosphate <=> D-Fructose 6-phosphate. Reaction R05339. No gene is listed for this step.
3) D-Fructose 6-phosphate <=> D-Fructose 1,6-bisphosphate. ATP + D-Fructose 6-phosphate <=> ADP + D-Fructose 1,6-bisphosphate (R00756, EC 2.7.1.11). Catalysed by ATP-dependent phosphofructokinase / diphosphate-dependent phosphofructokinase: TI83_02055.
4) D-Fructose 1,6-bisphosphate <=> D-Glyceraldehyde 3-phosphate. D-Fructose 1,6-bisphosphate <=> Glycerone phosphate + D-Glyceraldehyde 3-phosphate (R01068, EC 4.1.2.13). Catalysed by fructose-bisphosphate aldolase, class II: TI83_08255.

[Further reactions]
* L-Threonine => 2-Oxobutanoate. L-Threonine <=> 2-Oxobutanoate + Ammonia (R00996, EC 4.3.1.19). Catalysed by threonine dehydratase: TI83_08335.
* N-Acetylornithine => L-Ornithine. N-Acetylornithine + L-Glutamate <=> L-Ornithine + N-Acetyl-L-glutamate (R02282, EC 2.3.1.35). Catalysed by glutamate N-acetyltransferase / amino-acid N-acetyltransferase: TI83_04605.
* Phenylpyruvate => L-Phenylalanine. L-Phenylalanine + 2-Oxoglutarate <=> Phenylpyruvate + L-Glutamate (R00694, EC 2.6.1.1, 2.6.1.9). Catalysed by aspartate aminotransferase: TI83_09750; histidinol-phosphate aminotransferase: TI83_01580, TI83_04540, TI83_05930.
* L-Serine + L-Homocysteine => L-Cystathionine. L-Serine + L-Homocysteine <=> L-Cystathionine + H2O (R01290, EC 4.2.1.22). Catalysed by cystathionine beta-synthase: TI83_09605.
* D-Ribose 5-phosphate => 5-Phospho-alpha-D-ribose 1-diphosphate. ATP + D-Ribose 5-phosphate <=> AMP + 5-Phospho-alpha-D-ribose 1-diphosphate (R01049, EC 2.7.6.1). Catalysed by ribose-phosphate pyrophosphokinase: TI83_03705, TI83_10280.
* 3-Methyl-2-oxobutanoic acid => alpha-Isopropylmalate. alpha-Isopropylmalate + CoA <=> Acetyl-CoA + 3-Methyl-2-oxobutanoic acid + H2O (R01213, EC 2.3.3.13). Catalysed by 2-isopropylmalate synthase: TI83_05240.
* alpha-Isopropylmalate => (2R,3S)-3-Isopropylmalate. (2R,3S)-3-Isopropylmalate <=> alpha-Isopropylmalate (R10170, EC 4.2.1.33). Catalysed by 3-isopropylmalate/(R)-2-methylmalate dehydratase large subunit: TI83_07615; 3-isopropylmalate/(R)-2-methylmalate dehydratase small subunit: TI83_07610.
* (2R,3S)-3-Isopropylmalate => 4-Methyl-2-oxopentanoate. (2R,3S)-3-Isopropylmalate + NAD+ <=> 4-Methyl-2-oxopentanoate + CO2 + NADH + H+ (R10052, EC 1.1.1.85). Catalysed by 3-isopropylmalate dehydrogenase: TI83_04190.
* L-Aspartate <=> Oxaloacetate. L-Aspartate + 2-Oxoglutarate <=> Oxaloacetate + L-Glutamate (R00355, EC 2.6.1.1). Catalysed by aspartate aminotransferase: TI83_09750.
* L-Glutamate => L-Glutamine. ATP + L-Glutamate + Ammonia <=> ADP + Orthophosphate + L-Glutamine (R00253, EC 6.3.1.2). Catalysed by glutamine synthetase: TI83_06190, TI83_06200.
* L-Glutamine => L-Glutamate. 2 L-Glutamate + NADP+ <=> L-Glutamine + 2-Oxoglutarate + NADPH + H+ (R00114, EC 1.4.1.13). Catalysed by glutamate synthase (NADPH) large chain: TI83_06960; glutamate synthase (NADPH) small chain: gltD (TI83_06955).
* Glycine <=> L-Serine. 5,10-Methylenetetrahydrofolate + Glycine + H2O <=> Tetrahydrofolate + L-Serine (R00945, EC 2.1.2.1). Catalysed by glycine hydroxymethyltransferase: TI83_03140.
* L-Serine => Pyruvate. L-Serine <=> Pyruvate + Ammonia (R00220, EC 4.3.1.17, 4.3.1.19). Catalysed by L-serine dehydratase: TI83_03630; threonine dehydratase: TI83_08335.
* (S)-1-Pyrroline-5-carboxylate => L-Proline. L-Proline + NAD+ <=> (S)-1-Pyrroline-5-carboxylate + NADH + H+ (R01248, EC 1.5.1.2). Catalysed by pyrroline-5-carboxylate reductase: TI83_10060.
* L-Histidinol => L-Histidine. L-Histidinol + 2 NAD+ + H2O <=> L-Histidine + 2 NADH + 2 H+ (R01158, EC 1.1.1.23). Catalysed by histidinol dehydrogenase: TI83_05060.
* L-Leucine <=> 4-Methyl-2-oxopentanoate. L-Leucine + 2-Oxoglutarate <=> 4-Methyl-2-oxopentanoate + L-Glutamate (R01090, EC 2.6.1.42). Catalysed by branched-chain amino acid aminotransferase: TI83_04195.

[Modules complete in this genome]
* Valine/isoleucine biosynthesis, pyruvate => valine / 2-oxobutanoate => isoleucine (M00019)
* Serine biosynthesis, glycerate-3P => serine (M00020)
* Histidine biosynthesis, PRPP => histidine (M00026)
* Citrate cycle, first carbon oxidation, oxaloacetate => 2-oxoglutarate (M00010)
* Glycolysis, core module involving three-carbon compounds (M00002)
* PRPP biosynthesis, ribose-5P => PRPP (M00005)
* Pentose phosphate pathway, non-oxidative phase, fructose-6P => ribose-5P (M00007)
* Proline biosynthesis, glutamate => proline (M00015)
* Lysine biosynthesis, succinyl-DAP pathway, aspartate => lysine (M00016)
* Threonine biosynthesis, aspartate => homoserine => threonine (M00018)
* Isoleucine biosynthesis, threonine => 2-oxobutanoate => isoleucine (M00570)
* Leucine biosynthesis, 2-oxoisovalerate => 2-oxoisocaproate (M00432)
* Arginine biosynthesis, ornithine => arginine (M00844)
